Carbon fixation pathways in prokaryotes in Mycobacterium canettii CIPT 140070010
Subsystem of Path2Models BMID000000142841, a genome-scale metabolic model of Mycobacterium canettii CIPT 140070010. It holds 29 reactions and 85 genes.
The model assigns no subsystems; reactions are grouped by the KEGG pathway of their KEGG reaction, so a group may be only a fragment of its pathway. Arrows are two-way because the pipeline did not curate directions.

1. Succinate:CoA ligase (ADP-forming), EC 6.2.1.4, 6.2.1.5
   ADP + phosphate + succinyl-CoA(5-) <=> CoA + succinate(2-) + ATP  (intracellular)
   Genes: BN42_20763 or BN42_20764
   KEGG R00405

2. Succinate:(acceptor) oxidoreductase, EC 1.3.5.1, 1.3.99.1
   H(+) + succinate(2-) + FAD <=> H(+) + FADH2 + fumarate(2-)  (intracellular)
   Genes: BN42_10291 or BN42_10292 or BN42_21484 or BN42_21485 or BN42_21486 or BN42_21487 or BN42_41377 or BN42_41378 or BN42_41379 or BN42_41380
   KEGG R00408

3. (S)-malate hydro-lyase (fumarate-forming), EC 4.2.1.2
   H2O + fumarate(2-) <=> (S)-malate  (intracellular)
   Genes: BN42_20945
   KEGG R01082

4. (S)-malate:NAD+ oxidoreductase, EC 1.1.1.299, 1.1.1.37, 1.1.1.38
   H(+) + NADH(2-) + oxaloacetate <=> NAD(+) + (S)-malate  (intracellular)
   Genes: BN42_21113
   KEGG R00342

5. succinyl-CoA:malate CoA-transferase, EC 2.8.3.-
   succinyl-CoA(5-) + (S)-malate <=> (S)-malyl-CoA + succinate(2-)  (intracellular)
   Genes: BN42_20763 or BN42_20764
   KEGG R00406

6. (S)-3-Hydroxybutanoyl-CoA:NAD+ oxidoreductase, EC 1.1.1.157, 1.1.1.211, 1.1.1.35
   H(+) + NADH(2-) + acetoacetyl-CoA(4-) <=> (S)-3-hydroxybutanoyl-CoA(4-) + NAD(+)  (intracellular)
   Genes: BN42_20640 or BN42_20192 or BN42_21646
   KEGG R01975

7. (S)-3-Hydroxybutanoyl-CoA hydro-lyase, EC 4.2.1.-, 4.2.1.116, 4.2.1.17, 4.2.1.55
   H2O + crotonoyl-CoA(4-) <=> (S)-3-hydroxybutanoyl-CoA(4-)  (intracellular)
   Genes: BN42_10266 or BN42_20180 or BN42_20374 or BN42_20424 or BN42_20426 or BN42_20640 or BN42_20691 or BN42_20789 or BN42_20918 or BN42_20919 or BN42_21000 or BN42_21001 or BN42_21395 or BN42_30228 or BN42_40438 or BN42_40653 or BN42_40816 or BN42_41044 or BN42_50034 or BN42_90007 or BN42_90045 or BN42_90296
   KEGG R03026

8. isocitrate hydro-lyase (cis-aconitate-forming), EC 4.2.1.3
   H2O + cis-aconitate(3-) <=> isocitrate(3-)  (intracellular)
   Genes: BN42_21399
   KEGG R01900

9. Isocitrate:NADP+ oxidoreductase (decarboxylating), EC 1.1.1.42
   CO(2) + 2-oxoglutarate + NADPH <=> NADP(+) + isocitrate(3-)  (intracellular)
   Genes: BN42_10099 or BN42_41402
   KEGG R00267

10. 3-oxopropanoate:NADP+ oxidoreductase (CoA-malonylating), EC 1.2.1.-, 1.2.1.18, 1.2.1.75
   H(+) + malonyl-CoA(5-) + NADPH <=> CoA + 3-oxopropanoate + NADP(+)  (intracellular)
   Genes: BN42_20510
   KEGG R00740

11. 5,10-methylenetetrahydrofolate:NADP+ oxidoreductase, EC 1.5.1.5
   (6R)-5,10-methylenetetrahydrofolate + NADP(+) <=> (6R)-5,10-methenyltetrahydrofolate + NADPH  (intracellular)
   Genes: BN42_50014
   KEGG R01220

12. 5,10-Methenyltetrahydrofolate 5-hydrolase (decyclizing), EC 3.5.4.9, 6.3.4.3
   H2O + (6R)-5,10-methenyltetrahydrofolate <=> H(+) + 10-formyltetrahydrofolate(2-)  (intracellular)
   Genes: BN42_50014
   KEGG R01655

13. Formate:tetrahydrofolate ligase (ADP-forming), EC 3.5.4.9, 6.3.4.3
   ATP + formate + (6S)-5,6,7,8-tetrahydrofolate <=> 10-formyltetrahydrofolate(2-) + ADP + phosphate  (intracellular)
   Genes: BN42_20115 or BN42_20771 or BN42_20772
   KEGG R00943

14. citrate hydro-lyase (cis-aconitate-forming), EC 4.2.1.3, 4.2.1.4
   H2O + cis-aconitate(3-) <=> citrate  (intracellular)
   Genes: BN42_21399
   KEGG R01325

15. acetyl-CoA:oxaloacetate C-acetyltransferase [(pro-S)-carboxymethyl-forming, ADP-phosphorylating], EC 2.3.3.8, 4.1.3.6
   CoA + citrate + ATP <=> acetyl-CoA(4-) + oxaloacetate + ADP + phosphate  (intracellular)
   Genes: BN42_20675 or BN42_20681 or BN42_20984 or BN42_40453 or BN42_41090
   KEGG R00352

16. Acetate:CoA ligase (AMP-forming), EC 6.2.1.1
   diphosphate(3-) + AMP + acetyl-CoA(4-) <=> CoA + acetate + ATP  (intracellular)
   Genes: BN42_90179
   KEGG R00235

17. ATP:acetate phosphotransferase, EC 2.7.2.1, 2.7.2.15
   acetyl phosphate(2-) + ADP <=> acetate + ATP  (intracellular)
   Genes: BN42_20130
   KEGG R00315

18. Acetyl-CoA:acetyl-CoA C-acetyltransferase, EC 2.3.1.16, 2.3.1.9
   CoA + acetoacetyl-CoA(4-) <=> 2 acetyl-CoA(4-)  (intracellular)
   Genes: BN42_10287 or BN42_20639 or BN42_20703 or BN42_20922 or BN42_21228 or BN42_30132 or BN42_90014 or BN42_90041 or BN42_90051
   KEGG R00238

19. acetyl-CoA:phosphate acetyltransferase, EC 2.3.1.8
   CoA + acetyl phosphate(2-) <=> acetyl-CoA(4-) + phosphate  (intracellular)
   Genes: BN42_20129
   KEGG R00230

20. Acetyl-CoA:carbon-dioxide ligase (ADP-forming), EC 6.4.1.2
   H(+) + malonyl-CoA(5-) + ADP + phosphate <=> acetyl-CoA(4-) + ATP + bicarbonate  (intracellular)
   Genes: BN42_20690 or BN42_40457 or BN42_41343
   KEGG R00742

21. Pyruvate:carbon-dioxide ligase (ADP-forming), EC 6.4.1.1
   pyruvate + ATP + bicarbonate <=> H(+) + oxaloacetate + ADP + phosphate  (intracellular)
   Genes: BN42_40968
   KEGG R00344

22. phosphate:oxaloacetate carboxy-lyase (adding phosphate;phosphoenolpyruvate-forming), EC 4.1.1.31
   H(+) + oxaloacetate + phosphate <=> CO(2) + H2O + phosphoenolpyruvate  (intracellular)
   Genes: BN42_10255
   KEGG R00345

23. 2-oxoglutarate:ferredoxin oxidoreductase (decarboxylating), EC 1.2.7.3
   2 H(+) + CO(2) + 2 reduced ferredoxin + succinyl-CoA(5-) <=> CoA + 2 oxidized ferredoxin + 2-oxoglutarate  (intracellular)
   Genes: BN42_40401 or BN42_40402 or BN42_20186 or BN42_20558 or BN42_40133 or BN42_41361
   KEGG R01197

24. pyruvate:ferredoxin 2-oxidoreductase (CoA-acetylating), EC 1.2.7.-, 1.2.7.1
   H(+) + CO(2) + reduced ferredoxin + acetyl-CoA(4-) <=> CoA + oxidized ferredoxin + pyruvate  (intracellular)
   Genes: BN42_20186 or BN42_20558 or BN42_20619 or BN42_40165 or BN42_40450 or BN42_40451 or BN42_40452 or BN42_41361
   KEGG R01196

25. ATP:pyruvate,phosphate phosphotransferase, EC 2.7.9.1
   pyruvate + ATP + phosphate <=> H(+) + diphosphate(3-) + AMP + phosphoenolpyruvate  (intracellular)
   Genes: BN42_20980
   KEGG R00206

26. ATP:pyruvate,water phosphotransferase, EC 2.7.9.2
   H2O + pyruvate + ATP <=> 2 H(+) + AMP + phosphoenolpyruvate + phosphate  (intracellular)
   Genes: BN42_21540
   KEGG R00199

27. Propanoyl-CoA:carbon-dioxide ligase (ADP-forming), EC 6.4.1.3
   H(+) + (S)-methylmalonyl-CoA(5-) + ADP + phosphate <=> ATP + bicarbonate + propionyl-CoA(4-)  (intracellular)
   Genes: BN42_20791 or BN42_41337
   KEGG R01859

28. (R)-Methylmalonyl-CoA CoA-carbonylmutase, EC 5.4.99.2
   succinyl-CoA(5-) <=> (R)-methylmalonyl-CoA(5-)  (intracellular)
   Genes: BN42_21418 or BN42_21419
   KEGG R00833

29. 3-Hydroxypropionyl-CoA hydro-lyase, EC 4.2.1.116, 4.2.1.17
   H2O + acryloyl-CoA(4-) <=> 3-hydroxypropanoyl-CoA(4-)  (intracellular)
   Genes: BN42_10266 or BN42_20180 or BN42_20374 or BN42_20424 or BN42_20426 or BN42_20640 or BN42_20691 or BN42_20789 or BN42_20918 or BN42_20919 or BN42_21000 or BN42_21001 or BN42_21395 or BN42_30228 or BN42_40438 or BN42_40653 or BN42_40816 or BN42_41044 or BN42_50034 or BN42_90007 or BN42_90045 or BN42_90296
   KEGG R03045